azospira_genomic (mishakula-group/community_sampling): (S)-lactate fermentation to propanoate, acetate and hydrogen
Organism: an organism or community that the file does not name
14 reactions and 14 genes.
The model file names no subsystems; reactions are grouped by the subsystem or pathway that their identifiers have in BiGG, VMH, KEGG or MetaCyc, so a group may be only a fragment of its pathway.

- Phosphate0 [oryzae_c] + Acetyl-CoA0 [oryzae_c] + 0.01 oryzae_PTAr_oryzae_c upper bound [fraction_reaction] <=> CoA0 [oryzae_c] + Acetylphosphate0 [oryzae_c] + 0.01 oryzae_PTAr_oryzae_c lower bound [fraction_reaction]. acetyl-CoA:phosphate acetyltransferase (EC 2.3.1.8), encoded by oryzae_NC_016616_1_3244409_3245200.
- ATP0 [oryzae_c] + Acetate0 [oryzae_c] + 0.01 oryzae_ACKr_oryzae_c upper bound [fraction_reaction] <=> ADP0 [oryzae_c] + Acetylphosphate0 [oryzae_c] + 0.01 oryzae_ACKr_oryzae_c lower bound [fraction_reaction]. ATP:acetate phosphotransferase (EC 2.7.2.1), encoded by oryzae_NC_016616_1_3245257_3246423.
- ATP0 [oryzae_c] + Propionate0 [oryzae_c] + 0.01 oryzae_rxn00985_oryzae_c0_oryzae_c upper bound [fraction_reaction] <=> ADP0 [oryzae_c] + Propionyl phosphate0 [oryzae_c] + 0.01 oryzae_rxn00985_oryzae_c0_oryzae_c lower bound [fraction_reaction]. ATP:propanoate phosphotransferase (EC 2.7.2.15, 2.7.2.1), encoded by oryzae_NC_016616_1_3245257_3246423.
- NAD0 [oryzae_c] + L-Malate0 [oryzae_c] + 0.01 oryzae_MDH_oryzae_c upper bound [fraction_reaction] <=> H+0 [oryzae_c] + NADH0 [oryzae_c] + Oxaloacetate0 [oryzae_c] + 0.01 oryzae_MDH_oryzae_c lower bound [fraction_reaction]. (S)-malate:NAD+ oxidoreductase (EC 1.1.1.37), encoded by oryzae_NC_016616_1_2349163_2348180.
- NAD0 [oryzae_c] + L-Lactate0 [oryzae_c] + 0.01 oryzae_LDH_L_oryzae_c upper bound [fraction_reaction] <=> H+0 [oryzae_c] + Pyruvate0 [oryzae_c] + NADH0 [oryzae_c] + 0.01 oryzae_LDH_L_oryzae_c lower bound [fraction_reaction]. (S)-Lactate:NAD+ oxidoreductase (EC 1.1.1.27), encoded by oryzae_NC_016616_1_124745_123468 or oryzae_NC_016616_1_1660091_1660810 or oryzae_NC_016616_1_1660882_1662288.
- NAD0 [oryzae_c] + 3-Mercaptolactate0 [oryzae_c] + 0.01 oryzae_rxn02228_oryzae_c0_oryzae_c upper bound [fraction_reaction] <=> H+0 [oryzae_c] + NADH0 [oryzae_c] + Mercaptopyruvate0 [oryzae_c] + 0.01 oryzae_rxn02228_oryzae_c0_oryzae_c lower bound [fraction_reaction]. 3-Mercaptolactate:NAD+ oxidoreductase (EC 1.1.1.27), encoded by oryzae_NC_016616_1_124745_123468 or oryzae_NC_016616_1_1660091_1660810 or oryzae_NC_016616_1_1660882_1662288.
- H+0 [oryzae_c] + L-methylmalonyl-CoA0 [oryzae_c] + 0.01 oryzae_rxn15539_oryzae_c0_oryzae_c upper bound [fraction_reaction] => CO20 [oryzae_c] + Propionyl-CoA0 [oryzae_c]. methylmalonyl-CoA carboxy-lyase (EC 4.1.1.9), encoded by oryzae_NC_016616_1_1006300_1007904 or oryzae_NC_016616_1_2608585_2609814 or oryzae_NC_016616_1_523982_522453.
- L-methylmalonyl-CoA0 [oryzae_c] + 0.01 oryzae_MMM2_oryzae_c upper bound [fraction_reaction] <=> Succinyl-CoA0 [oryzae_c] + 0.01 oryzae_MMM2_oryzae_c lower bound [fraction_reaction]. (R)-Methylmalonyl-CoA CoA-carbonylmutase (EC 5.4.99.2), encoded by oryzae_NC_016616_1_527125_525077.
- L-Malate0 [oryzae_c] + 0.01 oryzae_FUM_oryzae_c upper bound [fraction_reaction] <=> H2O0 [oryzae_c] + Fumarate0 [oryzae_c] + 0.01 oryzae_FUM_oryzae_c lower bound [fraction_reaction]. (S)-malate hydro-lyase (fumarate-forming) (EC 4.2.1.2), encoded by oryzae_NC_016616_1_3744827_3746209 or oryzae_NC_016616_1_954064_955434.
- Fumarate0 + Menaquinol 80 => Succinate0 + Menaquinone 80 in the oryzae_c. fumarate reductase (EC 1.3.5.1), encoded by oryzae_NC_016616_1_2350975_2352750 or oryzae_NC_016616_1_2352799_2353485. Closed in the default model.
- Succinate0 [oryzae_c] + Ubiquinone-80 [oryzae_c] + 0.01 oryzae_SUCDi_oryzae_c upper bound [fraction_reaction] => Fumarate0 [oryzae_c] + Ubiquinol-80 [oryzae_c]. fumarate reductase complex (i.e. FRD, involved in anaerobic respiration, repressed in aerobic respiration) (EC 1.3.5.1), encoded by oryzae_NC_016616_1_2350975_2352750 or oryzae_NC_016616_1_2352799_2353485.
- Fumarate0 [oryzae_c] + 2-Demethylmenaquinol 80 [oryzae_c] + 0.01 oryzae_rxn08528_oryzae_c0_oryzae_c upper bound [fraction_reaction] => Succinate0 [oryzae_c] + 2-Demethylmenaquinone 80 [oryzae_c]. fumarate reductase (EC 1.3.5.1), encoded by oryzae_NC_016616_1_2350975_2352750 or oryzae_NC_016616_1_2352799_2353485.
- Fumarate0 [oryzae_c] + mql70 [oryzae_e] + 0.01 oryzae_rxn13706_c0 upper bound [fraction_reaction] <=> Succinate0 [oryzae_c] + Menaquinone 70 [oryzae_e] + 0.01 oryzae_rxn13706_c0 lower bound [fraction_reaction]. succinate dehydrogenase (menaquinol 7:0 proton) (EC 1.3.5.1), encoded by oryzae_NC_016616_1_2350975_2352750 or oryzae_NC_016616_1_2352799_2353485.
- L-methylmalonyl-CoA0 [oryzae_c] + 0.01 oryzae_MME_oryzae_c upper bound [fraction_reaction] <=> D-methylmalonyl-CoA0 [oryzae_c] + 0.01 oryzae_MME_oryzae_c lower bound [fraction_reaction]. Methylmalonyl-CoA epimerase (EC 5.1.99.1), no gene assigned.